One subsystem of blankName (saracardoso/Metabolic_Models), a genome-scale metabolic model of Homo sapiens: 20 reactions and 20 genes.

- ATP + tRNA(tyr) + tyrosine → AMP + L-tyrosyl-tRNA(tyr) + PPi in the cytosol. MAR05130 (EC 6.1.1.1), encoded by YARS1.
- alanine + ATP + tRNA(ala) → AMP + L-alanyl-tRNA(ala) + PPi in the cytosol. MAR05131 (EC 6.1.1.7), encoded by AARS1.
- arginine + ATP + tRNA(arg) → AMP + L-arginyl-tRNA(arg) + PPi in the cytosol. MAR05132 (EC 6.1.1.19), encoded by RARS1.
- asparagine + ATP + tRNA(asn) → AMP + L-asparaginyl-tRNA(asn) + PPi in the cytosol. MAR05133 (EC 6.1.1.22), encoded by NARS1.
- aspartate + ATP + tRNA(asp) → AMP + L-aspartyl-tRNA(asp) + PPi in the cytosol. MAR05134 (EC 6.1.1.12), encoded by DARS1.
- ATP + cysteine + tRNA(cys) → AMP + L-cysteinyl-tRNA(cys) + PPi in the cytosol. MAR05135 (EC 6.1.1.16), encoded by CARS1.
- ATP + glutamine + tRNA(gln) → AMP + L-glutaminyl-tRNA(gln) + PPi in the cytosol. MAR05136 (EC 6.1.1.18), encoded by QARS1.
- ATP + glutamate + tRNA(glu) → AMP + L-glutamyl-tRNA(glu) + PPi in the cytosol. MAR05137 (EC 6.1.1.17), encoded by EPRS1.
- ATP + glycine + tRNA(gly) → AMP + glycyl-tRNA(gly) + PPi in the cytosol. MAR05138 (EC 6.1.1.14), encoded by GARS1.
- ATP + histidine + tRNA(his) → AMP + L-histidyl-tRNA(his) + PPi in the cytosol. MAR05139 (EC 6.1.1.21), encoded by HARS1.
- ATP + isoleucine + tRNA(ile) → AMP + L-isoleucyl-tRNA(ile) + PPi in the cytosol. MAR05140 (EC 6.1.1.5), encoded by IARS1.
- ATP + leucine + tRNA(leu) → AMP + L-leucyl-tRNA(leu) + PPi in the cytosol. MAR05141 (EC 6.1.1.4), encoded by LARS1.
- ATP + lysine + tRNA(lys) → AMP + L-lysyl-tRNA(lys) + PPi in the cytosol. MAR05142 (EC 6.1.1.6), encoded by KARS1.
- ATP + methionine + tRNA(met) → AMP + L-methionyl-tRNA(met) + PPi in the cytosol. MAR05143 (EC 6.1.1.10), encoded by MARS1.
- ATP + phenylalanine + tRNA(phe) → AMP + L-phenylalanyl-tRNA(phe) + PPi in the cytosol. MAR05145 (EC 6.1.1.20), encoded by FARSB and FARSA.
- ATP + proline + tRNA(pro) → AMP + L-prolyl-tRNA(pro) + PPi in the cytosol. MAR05146 (EC 6.1.1.15), encoded by EPRS1.
- ATP + serine + tRNA(ser) → AMP + L-seryl-tRNA(ser) + PPi in the cytosol. MAR05147 (EC 6.1.1.11), encoded by SARS1.
- ATP + threonine + tRNA(thr) → AMP + L-threonyl-tRNA(thr) + PPi in the cytosol. MAR05148 (EC 6.1.1.3), encoded by TARS1.
- ATP + tRNA(trp) + tryptophan → AMP + L-tryptophanyl-tRNA(trp) + PPi in the cytosol. MAR05149 (EC 6.1.1.2), encoded by WARS1.
- ATP + tRNA(val) + valine → AMP + L-valyl-tRNA(val) + PPi in the cytosol. MAR05150 (EC 6.1.1.9), encoded by VARS1.

Genes: YARS1, AARS1, RARS1, NARS1, DARS1, CARS1, QARS1, EPRS1, GARS1, HARS1, IARS1, LARS1, KARS1, MARS1, FARSB, FARSA, SARS1, TARS1, WARS1, VARS1

Subsystem: Aminoacyl-tRNA biosynthesis